Unassigned in Blautia gnavus ERR1203926
Subsystem of AGORA2 Blautia gnavus ERR1203926, a genome-scale metabolic model of Blautia gnavus ERR1203926, version 2.01. It holds 4 reactions and 5 genes.

1. Oxaloacetate Decarboxylase, EC 1.1.1.38, 1.1.1.40, 4.1.1.-, 4.1.1.3
   H+ + Oxaloacetate → CO2 + Pyruvate  (cytosol)
   Genes: ERR1203926.contigs.RAST.CDS.600 or ERR1203926.contigs.RAST.CDS.598 or ERR1203926.contigs.RAST.CDS.599

2. ATP:(R)-Glycerate 3-Phosphotransferase Ec:2.7.1.31
   ATP + D-glycerate → 3-Phospho-D-glycerate + ADP + H+  (cytosol)
   Genes: ERR1203926.contigs.RAST.CDS.3063

3. Isocitrate:NADP+ Oxidoreductase (Decarboxylating) Ec:1.1.1.42
   Isocitrate + NADP+ ⇌ oxalatosuccinate(3-) + H+ + NADPH  (cytosol)
   Genes: ERR1203926.contigs.RAST.CDS.2306

4. Oxalosuccinate:NADP+ Oxidoreductase (Decarboxylating) Ec:1.1.1.42
   oxalatosuccinate(3-) + H+ → 2-Oxoglutarate + CO2  (cytosol)
   Genes: ERR1203926.contigs.RAST.CDS.2306

Genes: ERR1203926.contigs.RAST.CDS.600, ERR1203926.contigs.RAST.CDS.598, ERR1203926.contigs.RAST.CDS.599, ERR1203926.contigs.RAST.CDS.2306, ERR1203926.contigs.RAST.CDS.3063